One subsystem of model_3HP (SysBioChalmers/workshops), a genome-scale metabolic model of Saccharomyces cerevisiae S288C: 92 reactions and 21 genes.

1. acetyl-CoA C-acyltransferase (palmitoyl-CoA), EC 2.3.1.16
   3-oxooctadecanoyl-CoA + CoA -> acetyl-CoA + palmitoyl-CoA  (peroxisome)
   Genes: POT1

2. carnitine O-acetyltransferase, EC 2.3.1.7
   (R)-carnitine + acetyl-CoA -> CoA + O-acetylcarnitine  (peroxisome)
   Genes: CAT2

3. acyl-CoA oxidase (hexadecanoyl-CoA), EC 1.3.3.6
   oxygen + palmitoyl-CoA -> hexadec-2-enoyl-CoA + hydrogen peroxide  (peroxisome)
   Genes: POX1

4. fatty-acid--CoA ligase (hexadecanoate), EC 6.2.1.3
   ATP + CoA + palmitate <-> AMP + diphosphate + palmitoyl-CoA  (peroxisome)
   Genes: FAA2

5. acetyl-CoA C-acyltransferase (tetracosanoyl-CoA), EC 2.3.1.16
   3-oxohexacosanoyl-CoA + CoA -> acetyl-CoA + tetracosanoyl-CoA  (peroxisome)
   Genes: POT1

6. acyl-CoA oxidase (tetracosanoyl-CoA), EC 1.3.3.6
   oxygen + tetracosanoyl-CoA -> hydrogen peroxide + trans-tetracos-2-enoyl-CoA  (peroxisome)
   Genes: POX1

7. acetyl-CoA C-acyltransferase (myristoyl-CoA), EC 2.3.1.16
   3-oxopalmitoyl-CoA + CoA -> acetyl-CoA + myristoyl-CoA  (peroxisome)
   Genes: POT1

8. acyl-CoA oxidase (tetradecanoyl-CoA), EC 1.3.3.6
   myristoyl-CoA + oxygen -> hydrogen peroxide + trans-tetradec-2-enoyl-CoA  (peroxisome)
   Genes: POX1

9. fatty-acid--CoA ligase (tetradecanoate), EC 6.2.1.3
   ATP + CoA + myristate <-> AMP + diphosphate + myristoyl-CoA  (peroxisome)
   Genes: FAA2

10. acetyl-CoA C-acyltransferase (lauroyl-CoA), EC 2.3.1.16
   3-oxotetradecanoyl-CoA + CoA -> acetyl-CoA + lauroyl-CoA  (peroxisome)
   Genes: POT1

11. acyl-CoA oxidase (dodecanoyl-CoA), EC 1.3.3.6
   lauroyl-CoA + oxygen -> hydrogen peroxide + trans-dodec-2-enoyl-CoA  (peroxisome)
   Genes: POX1

12. fatty-acid--CoA ligase (dodecanoate), EC 6.2.1.3
   ATP + CoA + laurate <-> AMP + diphosphate + lauroyl-CoA  (peroxisome)
   Genes: FAA2

13. acetyl-CoA C-acyltransferase (octanoyl-CoA), EC 2.3.1.16
   3-oxodecanoyl-CoA + CoA -> acetyl-CoA + octanoyl-CoA  (peroxisome)
   Genes: POT1

14. fatty-acid--CoA ligase (octanoate), EC 6.2.1.3
   ATP + CoA + octanoate <-> AMP + diphosphate + octanoyl-CoA  (peroxisome)
   Genes: FAA2

15. acyl-CoA oxidase (octanoyl-CoA), EC 1.3.3.6
   octanoyl-CoA + oxygen -> hydrogen peroxide + trans-oct-2-enoyl-CoA  (peroxisome)
   Genes: POX1

16. acetyl-CoA C-acyltransferase (decanoyl-CoA), EC 2.3.1.16
   3-oxolauroyl-CoA + CoA -> acetyl-CoA + decanoyl-CoA  (peroxisome)
   Genes: POT1

17. acyl-CoA oxidase (decanoyl-CoA), EC 1.3.3.6
   decanoyl-CoA + oxygen -> hydrogen peroxide + trans-dec-2-enoyl-CoA  (peroxisome)
   Genes: POX1

18. fatty-acid--CoA ligase (decanoate), EC 6.2.1.3
   ATP + CoA + decanoate <-> AMP + decanoyl-CoA + diphosphate  (peroxisome)
   Genes: FAA2

19. alanine glyoxylate aminotransferase, EC 2.6.1.44
   glyoxylate + L-alanine -> L-glycine + pyruvate  (cytoplasm)
   Genes: AGX1

20. carnitine O-acetyltransferase, EC 2.3.1.7
   (R)-carnitine + acetyl-CoA -> CoA + O-acetylcarnitine  (cytoplasm)
   Genes: YAT1 or YAT2

21. carnitine O-acetyltransferase, EC 2.3.1.7
   CoA + O-acetylcarnitine -> (R)-carnitine + acetyl-CoA  (mitochondrion)
   Genes: CAT2

22. catalase, EC 1.11.1.6
   2 hydrogen peroxide -> 2 H2O + oxygen  (cytoplasm)
   Genes: CTT1

23. catalase, EC 1.11.1.6
   2 hydrogen peroxide -> 2 H2O + oxygen  (peroxisome)
   Genes: CTA1

24. isocitrate dehydrogenase (NADP), EC 1.1.1.42
   isocitrate + NADP(+) <-> 2-oxoglutarate + CO2 + NADPH  (cytoplasm)
   Genes: IDP2

25. mevalonate kinase (atp), EC 2.7.1.36
   (R)-mevalonate + ATP -> (R)-5-phosphomevalonic acid + ADP + H+  (cytoplasm)
   Genes: ERG12

26. mevalonate kinase (ctp), EC 2.7.1.36
   (R)-mevalonate + CTP -> (R)-5-phosphomevalonic acid + CDP + H+  (cytoplasm)
   Genes: ERG12

27. mevalonate kinase (gtp), EC 2.7.1.36
   (R)-mevalonate + GTP -> (R)-5-phosphomevalonic acid + GDP + H+  (cytoplasm)
   Genes: ERG12

28. mevalonate kinase (UTP), EC 2.7.1.36
   (R)-mevalonate + UTP -> (R)-5-phosphomevalonic acid + H+ + UDP  (cytoplasm)
   Genes: ERG12

29. NAD diphosphatase, EC 3.6.1.22
   H2O + NAD -> AMP + 2 H+ + NMN  (peroxisome)
   Genes: NPY1

30. isocitrate dehydrogenase, EC 1.1.1.42
   isocitrate + NADP(+) -> 2-oxoglutarate + CO2 + NADPH  (mitochondrion)
   Genes: IDP1

31. fatty-acid--CoA ligase (dodecanoate), ER membrane, EC 6.2.1.3
   CoA + ATP + laurate <-> lauroyl-CoA + AMP + diphosphate  (endoplasmic reticulum membrane)
   Genes: FAA1

32. fatty-acid--CoA ligase (tetradecanoate), ER membrane, EC 6.2.1.3
   CoA + ATP + myristate <-> myristoyl-CoA + AMP + diphosphate  (endoplasmic reticulum membrane)
   Genes: FAA4 or FAA1

33. fatty-acid--CoA ligase (hexadecanoate), ER membrane, EC 6.2.1.3
   CoA + ATP + palmitate <-> palmitoyl-CoA + AMP + diphosphate  (endoplasmic reticulum membrane)
   Genes: FAA4 or FAA1

34. fatty-acid--CoA ligase (hexadecenoate), ER membrane, EC 6.2.1.3
   CoA + ATP + palmitoleate <-> palmitoleoyl-CoA(4-) + AMP + diphosphate  (endoplasmic reticulum membrane)
   Genes: FAA4 or FAA1

35. fatty-acid--CoA ligase (octadecanoate), ER membrane, EC 6.2.1.3
   CoA + ATP + stearate <-> stearoyl-CoA + AMP + diphosphate  (endoplasmic reticulum membrane)
   Genes: FAA4 or FAA1

36. fatty-acid--CoA ligase (octadecenoate), ER membrane, EC 6.2.1.3
   CoA + ATP + oleate <-> oleoyl-CoA + AMP + diphosphate  (endoplasmic reticulum membrane)
   Genes: FAA4 or FAA1

37. fatty-acid--CoA ligase (dodecanoate), lipid particle, EC 6.2.1.3
   CoA + ATP + laurate <-> diphosphate + AMP + lauroyl-CoA  (lipid particle)
   Genes: FAA1

38. fatty-acid--CoA ligase (tetradecanoate), lipid particle, EC 6.2.1.3
   CoA + ATP + myristate <-> diphosphate + AMP + myristoyl-CoA  (lipid particle)
   Genes: FAA4 or FAA1

39. fatty-acid--CoA ligase (hexadecanoate), lipid particle, EC 6.2.1.3
   CoA + ATP + palmitate <-> diphosphate + AMP + palmitoyl-CoA  (lipid particle)
   Genes: FAA4 or FAA1

40. fatty-acid--CoA ligase (hexadecenoate), lipid particle, EC 6.2.1.3
   CoA + ATP + palmitoleate <-> diphosphate + AMP + palmitoleoyl-CoA(4-)  (lipid particle)
   Genes: FAA4 or FAA1

41. fatty-acid--CoA ligase (octadecanoate), lipid particle, EC 6.2.1.3
   CoA + ATP + stearate <-> diphosphate + AMP + stearoyl-CoA  (lipid particle)
   Genes: FAA4 or FAA1

42. fatty-acid--CoA ligase (octadecenoate), lipid particle, EC 6.2.1.3
   CoA + ATP + oleate <-> diphosphate + AMP + oleoyl-CoA  (lipid particle)
   Genes: FAA4 or FAA1

43. fatty-acid--CoA ligase (hexadecenoate), peroxisome, EC 6.2.1.3
   ATP + CoA + palmitoleate <-> AMP + diphosphate + palmitoleoyl-CoA(4-)  (peroxisome)
   Genes: FAA2

44. acyl-CoA oxidase (palmitoleoyl-CoA), EC 1.3.3.6
   oxygen + palmitoleoyl-CoA(4-) -> hydrogen peroxide + trans-2,cis-9-hexadecadienoyl-CoA  (peroxisome)
   Genes: POX1

45. fatty-acid--CoA ligase (octadecanoate), peroxisome, EC 6.2.1.3
   ATP + CoA + stearate <-> AMP + diphosphate + stearoyl-CoA  (peroxisome)
   Genes: FAA2

46. acyl-CoA oxidase (octadecanoyl-CoA), EC 1.3.3.6
   oxygen + stearoyl-CoA -> hydrogen peroxide + trans-octadec-2-enoyl-CoA  (peroxisome)
   Genes: POX1

47. fatty-acid--CoA ligase (octadecenoate), peroxisome, EC 6.2.1.3
   ATP + CoA + oleate <-> AMP + diphosphate + oleoyl-CoA  (peroxisome)
   Genes: FAA2

48. acyl-CoA oxidase (oleoyl-CoA), EC 1.3.3.6
   oleoyl-CoA + oxygen -> hydrogen peroxide + trans-2,cis-9-octadecadienoyl-CoA  (peroxisome)
   Genes: POX1

49. fatty-acid--CoA ligase (arachidate), cell envelope, EC 6.2.1.3
   ATP + CoA + arachidate <-> AMP + diphosphate + icosanoyl-CoA  (cell envelope)
   Genes: FAA3

50. fatty-acid--CoA ligase (behenate), cell envelope, EC 6.2.1.3
   ATP + CoA + behenate <-> AMP + diphosphate + docosanoyl-CoA  (cell envelope)
   Genes: FAA3

51. fatty-acid--CoA ligase (lignoceric acid), cell envelope, EC 6.2.1.3
   ATP + CoA + lignoceric acid <-> AMP + diphosphate + tetracosanoyl-CoA  (cell envelope)
   Genes: FAA3

52. fatty-acid--CoA ligase (cerotic acid), cell envelope, EC 6.2.1.3
   ATP + CoA + cerotic acid <-> AMP + diphosphate + hexacosanoyl-CoA  (cell envelope)
   Genes: FAA3

53. acetyl-CoA C-acyltransferase (acetyl-CoA), EC 2.3.1.16
   CoA + acetoacetyl-CoA -> 2 acetyl-CoA  (peroxisome)
   Genes: POT1

54. acetyl-CoA C-acyltransferase (butanoyl-CoA), EC 2.3.1.16
   CoA + 3-oxohexanoyl-CoA -> acetyl-CoA + butanoyl-CoA  (peroxisome)
   Genes: POT1

55. acyl-CoA oxidase (butanoyl-CoA), EC 1.3.3.6
   oxygen + butanoyl-CoA -> hydrogen peroxide + but-2-enoyl-CoA  (peroxisome)
   Genes: POX1

56. acetyl-CoA C-acyltransferase (hexanoyl-CoA), EC 2.3.1.16
   CoA + 3-oxooctanoyl-CoA -> acetyl-CoA + hexanoyl-CoA  (peroxisome)
   Genes: POT1

57. acyl-CoA oxidase (hexanoyl-CoA), EC 1.3.3.6
   oxygen + hexanoyl-CoA -> hydrogen peroxide + trans-hex-2-enoyl-CoA  (peroxisome)
   Genes: POX1

58. acetyl-CoA C-acyltransferase (stearoyl-CoA), EC 2.3.1.16
   CoA + 3-oxoicosanoyl-CoA -> acetyl-CoA + stearoyl-CoA  (peroxisome)
   Genes: POT1

59. acetyl-CoA C-acyltransferase (icosanoyl-CoA), EC 2.3.1.16
   CoA + 3-oxodocosanoyl-CoA -> acetyl-CoA + icosanoyl-CoA  (peroxisome)
   Genes: POT1

60. acyl-CoA oxidase (icosanoyl-CoA), EC 1.3.3.6
   oxygen + icosanoyl-CoA -> hydrogen peroxide + trans-icos-2-enoyl-CoA  (peroxisome)
   Genes: POX1

61. acetyl-CoA C-acyltransferase (docosanoyl-CoA), EC 2.3.1.16
   CoA + 3-oxotetracosanoyl-CoA -> acetyl-CoA + docosanoyl-CoA  (peroxisome)
   Genes: POT1

62. acyl-CoA oxidase (docosanoyl-CoA), EC 1.3.3.6
   oxygen + docosanoyl-CoA -> hydrogen peroxide + trans-docos-2-enoyl-CoA  (peroxisome)
   Genes: POX1

63. acetyl-CoA C-acyltransferase (cis-tetradec-7-enoyl-CoA), EC 2.3.1.16
   CoA + 3-oxo-cis-hexadec-9-enoyl-CoA -> acetyl-CoA + cis-tetradec-7-enoyl-CoA  (peroxisome)
   Genes: POT1

64. acyl-CoA oxidase (cis-tetradec-7-enoyl-CoA), EC 1.3.3.6
   oxygen + cis-tetradec-7-enoyl-CoA -> hydrogen peroxide + trans-2,cis-7-tetradecadienoyl-CoA  (peroxisome)
   Genes: POX1

65. acetyl-CoA C-acyltransferase (cis-dodec-5-enoyl-CoA), EC 2.3.1.16
   CoA + 3-oxo-cis-tetradec-7-enoyl-CoA -> acetyl-CoA + cis-dodec-5-enoyl-CoA  (peroxisome)
   Genes: POT1

66. acyl-CoA oxidase (cis-dodec-5-enoyl-CoA), EC 1.3.3.6
   oxygen + cis-dodec-5-enoyl-CoA -> hydrogen peroxide + trans-2,cis-5-dodecadienoyl-CoA  (peroxisome)
   Genes: POX1

67. delta3,delta2-enoyl-CoA isomerase (trans-2,cis-5-dodecadienoyl-CoA), EC 5.3.3.8
   trans-2,cis-5-dodecadienoyl-CoA -> trans-3,cis-5-dodecadienoyl-CoA  (peroxisome)
   Genes: ECI1

68. acetyl-CoA C-acyltransferase (cis-dec-3-enoyl-CoA), EC 2.3.1.16
   CoA + 3-oxo-cis-dodec-5-enoyl-CoA -> acetyl-CoA + cis-dec-3-enoyl-CoA  (peroxisome)
   Genes: POT1

69. delta3,delta2-enoyl-CoA isomerase (cis-dec-3-enoyl-CoA), EC 5.3.3.8
   cis-dec-3-enoyl-CoA -> trans-dec-2-enoyl-CoA  (peroxisome)
   Genes: ECI1

70. acetyl-CoA C-acyltransferase (cis-hexadec-7-enoyl-CoA), EC 2.3.1.16
   CoA + 3-oxo-cis-octadec-9-enoyl-CoA -> acetyl-CoA + cis-hexadec-7-enoyl-CoA  (peroxisome)
   Genes: POT1

71. acyl-CoA oxidase (cis-hexadec-7-enoyl-CoA), EC 1.3.3.6
   oxygen + cis-hexadec-7-enoyl-CoA -> hydrogen peroxide + trans-2,cis-7-hexadecadienoyl-CoA  (peroxisome)
   Genes: POX1

72. acetyl-CoA C-acyltransferase (cis-tetradec-5-enoyl-CoA), EC 2.3.1.16
   CoA + 3-oxo-cis-hexadec-7-enoyl-CoA -> acetyl-CoA + cis-tetradec-5-enoyl-CoA  (peroxisome)
   Genes: POT1

73. acyl-CoA oxidase (cis-tetradec-5-enoyl-CoA), EC 1.3.3.6
   oxygen + cis-tetradec-5-enoyl-CoA -> hydrogen peroxide + trans-2,cis-5-tetradecadienoyl-CoA  (peroxisome)
   Genes: POX1

74. delta3,delta2-enoyl-CoA isomerase (trans-2,cis-5-tetradecadienoyl-CoA), EC 5.3.3.8
   trans-2,cis-5-tetradecadienoyl-CoA -> trans-3,cis-5-tetradecadienoyl-CoA  (peroxisome)
   Genes: ECI1

75. acetyl-CoA C-acyltransferase (cis-dodec-3-enoyl-CoA), EC 2.3.1.16
   CoA + 3-oxo-cis-tetradec-5-enoyl-CoA -> acetyl-CoA + cis-dodec-3-enoyl-CoA  (peroxisome)
   Genes: POT1

76. delta3,delta2-enoyl-CoA isomerase (cis-dodec-3-enoyl-CoA), EC 5.3.3.8
   cis-dodec-3-enoyl-CoA -> trans-dodec-2-enoyl-CoA  (peroxisome)
   Genes: ECI1

77. 2,4-dienoyl-CoA reductase (trans-2,trans-4-dodecadienoyl-CoA), EC 1.3.1.34
   H+ + NADPH + trans-2,trans-4-dodecadienoyl-CoA -> NADP(+) + trans-dodec-3-enoyl-CoA  (peroxisome)
   Genes: SPS19

78. isocitrate dehydrogenase (NADP+), peroxisomal, EC 1.1.1.42
   isocitrate + NADP(+) -> 2-oxoglutarate + CO2 + NADPH  (peroxisome)
   Genes: IDP3

79. delta3,delta2-enoyl-CoA isomerase (trans-dodec-3-enoyl-CoA), EC 5.3.3.8
   trans-dodec-3-enoyl-CoA -> trans-dodec-2-enoyl-CoA  (peroxisome)
   Genes: ECI1

80. 2,4-dienoyl-CoA reductase (trans-2,trans-4-tetradecadienoyl-CoA), EC 1.3.1.34
   H+ + NADPH + trans-2,trans-4-tetradecadienoyl-CoA -> NADP(+) + trans-tetradec-3-enoyl-CoA  (peroxisome)
   Genes: SPS19

81. delta3,delta2-enoyl-CoA isomerase (trans-tetradec-3-enoyl-CoA), EC 5.3.3.8
   trans-tetradec-3-enoyl-CoA -> trans-tetradec-2-enoyl-CoA  (peroxisome)
   Genes: ECI1

82. fatty acyl-CoA transport via ABC system (C12:0)
   ATP [cytoplasm] + H2O [cytoplasm] + lauroyl-CoA [cytoplasm] -> ADP [cytoplasm] + H+ [cytoplasm] + lauroyl-CoA [peroxisome] + phosphate [cytoplasm]
   Genes: PXA2 and PXA1

83. fatty acyl-CoA transport via ABC system (C14:0)
   ATP [cytoplasm] + H2O [cytoplasm] + myristoyl-CoA [cytoplasm] -> ADP [cytoplasm] + H+ [cytoplasm] + myristoyl-CoA [peroxisome] + phosphate [cytoplasm]
   Genes: PXA2 and PXA1

84. fatty acyl-CoA transport via ABC system (C16:0)
   ATP [cytoplasm] + H2O [cytoplasm] + palmitoyl-CoA [cytoplasm] -> ADP [cytoplasm] + H+ [cytoplasm] + palmitoyl-CoA [peroxisome] + phosphate [cytoplasm]
   Genes: PXA2 and PXA1

85. fatty acyl-CoA transport via ABC system (C16:1)
   ATP [cytoplasm] + H2O [cytoplasm] + palmitoleoyl-CoA(4-) [cytoplasm] -> ADP [cytoplasm] + H+ [cytoplasm] + phosphate [cytoplasm] + palmitoleoyl-CoA(4-) [peroxisome]
   Genes: PXA2 and PXA1

86. fatty acyl-CoA transport via ABC system (C18:0)
   ATP [cytoplasm] + H2O [cytoplasm] + stearoyl-CoA [cytoplasm] -> ADP [cytoplasm] + H+ [cytoplasm] + phosphate [cytoplasm] + stearoyl-CoA [peroxisome]
   Genes: PXA2 and PXA1

87. fatty acyl-CoA transport via ABC system (C18:1)
   ATP [cytoplasm] + H2O [cytoplasm] + oleoyl-CoA [cytoplasm] -> ADP [cytoplasm] + H+ [cytoplasm] + oleoyl-CoA [peroxisome] + phosphate [cytoplasm]
   Genes: PXA2 and PXA1

88. fatty acyl-CoA transport via ABC system (C20:0)
   ATP [cytoplasm] + H2O [cytoplasm] + icosanoyl-CoA [cytoplasm] -> ADP [cytoplasm] + H+ [cytoplasm] + phosphate [cytoplasm] + icosanoyl-CoA [peroxisome]
   Genes: PXA2 and PXA1

89. fatty acyl-CoA transport via ABC system (C22:0)
   ATP [cytoplasm] + H2O [cytoplasm] + docosanoyl-CoA [cytoplasm] -> ADP [cytoplasm] + H+ [cytoplasm] + phosphate [cytoplasm] + docosanoyl-CoA [peroxisome]
   Genes: PXA2 and PXA1

90. fatty acyl-CoA transport via ABC system (C24:0)
   ATP [cytoplasm] + H2O [cytoplasm] + tetracosanoyl-CoA [cytoplasm] -> ADP [cytoplasm] + H+ [cytoplasm] + phosphate [cytoplasm] + tetracosanoyl-CoA [peroxisome]
   Genes: PXA2 and PXA1

91. fatty acyl-CoA transport via ABC system (C26:0)
   ATP [cytoplasm] + H2O [cytoplasm] + hexacosanoyl-CoA [cytoplasm] -> ADP [cytoplasm] + H+ [cytoplasm] + hexacosanoyl-CoA [peroxisome] + phosphate [cytoplasm]
   Genes: PXA2 and PXA1

92. acyl-CoA oxidase (hexacosanoyl-CoA), EC 1.3.3.6
   hexacosanoyl-CoA + oxygen -> hydrogen peroxide + trans-hexacos-2-enoyl-CoA  (peroxisome)
   Genes: POX1

Genes: POT1, POX1, AGX1, YAT1, YAT2, CAT2, CTT1, CTA1, FAA2, IDP2, IDP3, ERG12, NPY1, IDP1, FAA1, FAA4, FAA3, ECI1, SPS19, PXA2, PXA1

Subsystem: Peroxisome